Reactions with no subsystem in Staphylococcus aureus HI168
Subsystem of AGORA2 Staphylococcus aureus HI168, a genome-scale metabolic model of Staphylococcus aureus HI168, version 2.01. It holds 15 reactions and 21 genes.

reaction | equation | compartment | EC | gene rule | PMID
ATP synthase (four protons for one ATP) | ADP [cytosol] + 4 H+ [extracellular space] + phosphate [cytosol] → ATP [cytosol] + H2O [cytosol] + 3 H+ [cytosol] | several | 3.6.3.14 | unknown genes and SW7_RS17660 and SW7_RS17670 and unknown gene and SW7_RS17680 and SW7_RS17665 and SW7_RS17675 | -
cytochrome oxidase bd (ubiquinol-8: 2 protons) | 2 H+ [cytosol] + 0.5 O2 [cytosol] + Ubiquinol-8 [cytosol] → H2O [cytosol] + 2 H+ [extracellular space] + Ubiquinone-8 [cytosol] | several | 1.10.3.14 | 1157001.3.1551.peg or 1157001.3.1552_19.peg | -
hydrogenase (ubiquinone-8: 2 protons) | Hydrogen [cytosol] + 2 H+ [cytosol] + Ubiquinone-8 [cytosol] → 2 H+ [extracellular space] + Ubiquinol-8 [cytosol] | several | 1.12.99.6 | unknown gene and SW7_RS11930 and unknown genes | -
NADH dehydrogenase (ubiquinone-8 ) | H+ + NADH + Ubiquinone-8 → NAD+ + Ubiquinol-8 | cytosol | 1.6.5.3 | (SW7_RS11205 or SW7_RS11220) or SW7_RS09075 | -
Nitrate reductase (Ubiquinol-8) | 2 H+ [cytosol] + Nitrate [cytosol] + Ubiquinol-8 [cytosol] → H2O [cytosol] + 2 H+ [extracellular space] + Nitrite [cytosol] + Ubiquinone-8 [cytosol] | several | 1.7.99.4 | 1157001.3.232_3.peg or 1157001.3.233_4.peg or 1157001.3.234_2.peg or 1157001.3.235_1.peg | -
nitrite Reductase (NADH) | 5 H+ + 3 NADH + Nitrite → 2 H2O + 3 NAD+ + Ammonium | cytosol | 1.7.1.15 | 1157001.3.237_52.peg or 1157001.3.238_49.peg | -
Nitrite reductase (NADP) | 5 H+ + 3 NADPH + Nitrite → 2 H2O + 3 NADP+ + Ammonium | cytosol | 1.7.1.4 | 1157001.3.237_52.peg or 1157001.3.238_49.peg | -
Cytochrome oxidase, proton pump (Menaquinol) | 4 H+ [cytosol] + Menaquinol 8 [cytosol] + 0.5 O2 [cytosol] → H2O [cytosol] + 4 H+ [extracellular space] + Menaquinone 8 [cytosol] | several | 1.10.3.12 | 1157001.3.1524_10.peg or 1157001.3.1525_9.peg or 1157001.3.1526_11.peg or 1157001.3.1527_12.peg | -
NADH dehydrogenase (menaquinone-8 & 0 protons) | H+ + Menaquinone 8 + NADH → Menaquinol 8 + NAD+ | cytosol | 1.6.5.3 | (SW7_RS11220 or SW7_RS11205) or SW7_RS09075 | -
cytochrome oxidase bd (menaquinol-8: 2 protons) | 2 H+ [cytosol] + Menaquinol 8 [cytosol] + 0.5 O2 [cytosol] → H2O [cytosol] + 2 H+ [extracellular space] + Menaquinone 8 [cytosol] | several | 1.10.3.12 | 1157001.3.1551.peg or 1157001.3.1552_19.peg | -
bio1 | 0.0030965 10-Formyltetrahydrofolate + 0.0030965 2-Demethylmenaquinone 8 + 0.0030965 5-Methyltetrahydrofolate + 0.0030965 acyl carrier protein + 0.025011 Peptidoglycan polymer (n subunits) + 0.0030965 Adenosylcobalamin + 0.42793 L-alanine + 0.0030965 S-Adenosyl-L-methionine + 0.2467 L-arginine + 0.20083 L-asparagine + 0.20083 L-aspartate + 40.1102 ATP + 0.0030965 calcium(2+) + 0.0030965 Chloride + 0.010648 cardiolipin (tetraoctadecanoyl, n-C18:0) + 0.010648 cardiolipin (14-methyl-hexadecanoyl, anteiso-C17) + 0.010648 cardiolipin (15-methyl-hexadecanoyl, iso-C17) + 0.0030965 CoA + 0.0030965 Co2+ + 0.084104 CTP + 0.0030965 Cu2+ + 0.076147 L-cysteine + 0.021536 dATP + 0.010511 dCTP + 0.010511 dGTP + DNA replication + 0.021536 dTTP + 0.0030965 FAD + 0.0030965 Fe2+ + 0.0030965 Fe3+ + 0.21909 L-glutamine + 0.21909 L-glutamate + 0.50987 Glycine + 0.001806 glycerol teichoic acid (n=45), linked, unsubstituted + 0.001806 glycerol teichoic acid (n=45), linked, D-ala substituted + 0.001806 glycerol teichoic acid (n=45), linked, glucose substituted + 0.0030965 Reduced glutathione + 0.13541 GTP + 35.5403 H2O + 0.079264 L-histidine + 0.2418 L-isoleucine + 0.0030965 potassium + 0.37539 L-leucine + 0.28544 L-lysine + 0.1278 L-methionine + 0.0030965 magnesium + 0.0030965 Mn2+ + 0.0030965 Menaquinone 8 + 0.0030965 NAD+ + 0.0030965 NADP+ + 0.010648 phosphatidylethanolamine (dioctadecanoyl, n-C18:0) + 0.010648 Phosphatidylethanolamine (14-methyl-hexadecanoyl, anteiso-C17) + 0.010648 Phosphatidylethanolamine (15-methyl-hexadecanoyl, iso-C17) + 0.010648 Phosphatidylglycerol (dioctadecanoyl, n-C18:0) + 0.010648 Phosphatidylglycerol (14-methyl-hexadecanoyl, anteiso-C17) + 0.010648 Phosphatidylglycerol (15-methyl-hexadecanoyl, iso-C17) + 0.15452 L-phenylalanine + 0.0030965 Protoheme + 0.18435 L-proline + Protein biosynthesis + 0.0030965 Putrescine + 0.0030965 Pyridoxal 5-phosphate + 0.0030965 Ubiquinone-8 + 0.0030965 Riboflavin + RNA transcription + 0.17946 L-serine + 0.0030965 Siroheme + 0.0030965 sulfate + 0.0030965 Spermidine + 0.001885 minor teichoic acid (acetylgalactosamine glucose phosphate, n=30) + 0.001806 teichuronic acid (GlcA + GalNac, 45 repeating unit) + 0.0030965 5,6,7,8-Tetrahydrofolate + 0.0030965 Thiamine diphosphate + 0.21107 L-threonine + 0.047202 L-tryptophan + 0.12068 L-tyrosine + 0.025011 Undecaprenyl diphosphate + 0.001806 UDP-D-glucuronate + 0.090832 UTP + 0.35223 L-valine + 0.0030965 Zinc → 0.025011 Peptidoglycan polymer (n-1 subunits) + 40 ADP + 0.0030965 apoprotein + Produced biomass + 0.0030965 Cobinamide + 0.0030965 5,6-Dimethylbenzimidazole + 40 H+ + 39.9969 phosphate + 0.48461 Diphosphate | cytosol | - | - | -
Nitrate reductase (Menaquinol-8) | 2 H+ [cytosol] + Menaquinol 8 [cytosol] + Nitrate [cytosol] → H2O [cytosol] + 2 H+ [extracellular space] + Menaquinone 8 [cytosol] + Nitrite [cytosol] | several | 1.7.99.4 | 1157001.3.232_3.peg or 1157001.3.233_4.peg or 1157001.3.234_2.peg or 1157001.3.235_1.peg | -
Trimethylamine N-oxide reductase (menaquinol 8) | H+ + Menaquinol 8 + Trimethylamine N-oxide → H2O + Menaquinone 8 + trimethylamine | cytosol | 1.6.6.9 | - | -
NADH dehydrogenase (demethylmenaquinone-8 & 0 protons) | 2-Demethylmenaquinone 8 + H+ + NADH → 2-Demethylmenaquinol 8 + NAD+ | cytosol | 1.6.5.3 | (SW7_RS11220 or SW7_RS11205) or SW7_RS09075 | -
Trimethylamine N-oxide reductase (demethylmenaquinol 8) | 2-Demethylmenaquinol 8 + H+ + Trimethylamine N-oxide → 2-Demethylmenaquinone 8 + H2O + trimethylamine | cytosol | 1.6.6.9 | - | -

Genes: SW7_RS17660, SW7_RS17670, SW7_RS17680, SW7_RS17665, SW7_RS17675, 1157001.3.1524_10.peg, 1157001.3.1525_9.peg, 1157001.3.1526_11.peg, 1157001.3.1527_12.peg, 1157001.3.1551.peg, 1157001.3.1552_19.peg, SW7_RS11930, SW7_RS11220, SW7_RS11205, SW7_RS09075, 1157001.3.232_3.peg, 1157001.3.233_4.peg, 1157001.3.234_2.peg, 1157001.3.235_1.peg, 1157001.3.237_52.peg, 1157001.3.238_49.peg